Pathway: Carbon fixation pathways in prokaryotes - Pseudomonas aeruginosa DK2
KEGG pathway pdk00720
Organism: Pseudomonas aeruginosa DK2 (Prokaryotes > Bacteria > other Gammaproteobacteria > Pseudomonas)
Derived from the reference map by orthology, which does not show that the pathway is active here.
Class: Metabolism > Energy metabolism

Carbon fixation is an important pathway for autotrophs living in various environments. Plants and cyanobacteria fix CO2 as organic compounds using solar energy mainly by the reductive pentose phosphate cycle (also called Calvin cycle, Calvin-Benson cycle, or Calvin-Benson-Bassham cycle). There are, at least, five additional carbon fixation pathways known to exist in autotrophic bacteria and archaea, which differ in reducing compounds, energy source, and oxygen sensitivity of enzymes. (i) The reductive citric acid cycle (Arnon-Buchanan cycle) is found in microaerophiles and anaerobes, such as green sulfur bacteria. In one complete turn of this cycle, four molecules of CO2 are fixed by the enzymes that are sensitive to oxygen, resulting in the production of one molecule of oxaloacetate, which is itself an intermediate of the cycle. (ii) The reductive acetyl-CoA pathway (Wood-Ljungdahl pathway) is found in strictly anaerobic bacteria and archaea (Proteobacteria, Planctomycetes, Spirochaetes, and Euryarchaeota), some of which are methane-forming. A bifunctional enzyme, carbon monoxide dehydrogenase/acetyl-CoA synthase, catalyzes the reactions from CO2 to CO and from CO2 to a methyl group, and then to generate acetyl-CoA. (iii) The 3-hydroxypropionate bicycle is found in some green non-sulphur bacteria of the family Chloroflexaceae. In one complete turn of this bicycle, three molecules of bicarbonate are converted into one molecule of pyruvate. In addition, this bicycle provides the secondary benefit of useful intermediates for biosynthesis: acetyl-CoA, glyoxylate, and succinyl-CoA. (iv) The hydroxypropionate-hydroxybutyrate cycle is found in aerobic Crenarchaeota, Acidianus, Metallosphaera, and Sulfolobales. Some of the intermediates and the carboxylation reactions are the same as in the 3-hydroxypropionate bicycle. One complete turn of this cycle generates two molecules of acetyl-CoA, one of which is reutilized in the the cycle and the other is removed for cell material biosynthesis. (v) The dicarboxylate-hydroxybutyrate cycle was named after its intermediates: succinate (a kind of dicarboxylate) and hydroxybutyrate. This cycle has been found only in Ignicoccus hospitals, a strictly anaerobic hyperthermophilic archaea. Recent genome study suggests that this cycle may exist in Desulfurococcales (to which Ignicoccus belongs) and Thermoproteales (a taxon close to the origin of archaea). The first half of the cycle, from acetyl-CoA to succinate-CoA, corresponds to the reductive citric acid cycle and the latter half of the cycle, from succinate-CoA to two molecules of acetyl-CoA, corresponds to the hydroxypropionate-hydroxybutyrate cycle.

Phosphate acetyltransferase-acetate kinase pathway, acetyl-CoA => acetate (module M00579, complete in this genome)
1. Acetyl-CoA <=> Acetyl phosphate. Acetyl-CoA + Orthophosphate <=> CoA + Acetyl phosphate (R00230, EC 2.3.1.8). Catalysed by phosphate acetyltransferase: PADK2_21535.
2. Acetyl phosphate <=> Acetate. ATP + Acetate <=> ADP + Acetyl phosphate (R00315, EC 2.7.2.1). Catalysed by acetate kinase: PADK2_21530.

Reductive citrate cycle (Arnon-Buchanan cycle) (module M00173, partly present)
1. Acetyl-CoA => Pyruvate. Reaction R01196 or R10866. No gene is listed for this step.
2. Pyruvate => Phosphoenolpyruvate. ATP + Pyruvate + H2O <=> AMP + Phosphoenolpyruvate + Orthophosphate (R00199, EC 2.7.9.2). Catalysed by pyruvate, water dikinase: PADK2_16830.
3. Phosphoenolpyruvate => Oxaloacetate. Orthophosphate + Oxaloacetate <=> H2O + Phosphoenolpyruvate + CO2 (R00345, EC 4.1.1.31). Catalysed by phosphoenolpyruvate carboxylase: PADK2_05905.
* Alternative to steps 2-3: Pyruvate => Oxaloacetate. ATP + Pyruvate + HCO3- <=> ADP + Orthophosphate + Oxaloacetate (R00344, EC 6.4.1.1). Catalysed by pyruvate carboxylase subunit A: PADK2_28915; pyruvate carboxylase subunit B: PADK2_28910.
4. Oxaloacetate => (S)-Malate. Reaction R00342. No gene is listed for this step.
5. (S)-Malate <=> Fumarate. (S)-Malate <=> Fumarate + H2O (R01082, EC 4.2.1.2). Catalysed by fumarate hydratase, class I: PADK2_22580; fumarate hydratase, class II: PADK2_21435, fumC (PADK2_23280).
6. Fumarate <=> Succinate. Quinone + Succinate <=> Hydroquinone + Fumarate (R02164, EC 1.3.5.1). Catalysed by succinate dehydrogenase flavoprotein subunit: sdhA (PADK2_17790); succinate dehydrogenase iron-sulfur subunit: sdhB (PADK2_17785); succinate dehydrogenase cytochrome b subunit: PADK2_17800; succinate dehydrogenase membrane anchor subunit: PADK2_17795.
7. Succinate => Succinyl-CoA. ATP + Succinate + CoA <=> ADP + Orthophosphate + Succinyl-CoA (R00405, EC 6.2.1.5). Catalysed by succinyl-CoA synthetase alpha subunit: PADK2_17760; succinyl-CoA synthetase beta subunit: sucC (PADK2_17765).
8. Succinyl-CoA => 2-Oxoglutarate. Reaction R01197. No gene is listed for this step.
9. 2-Oxoglutarate => Isocitrate. Isocitrate + NADP+ <=> 2-Oxoglutarate + CO2 + NADPH + H+ (R00267, EC 1.1.1.42). Catalysed by isocitrate dehydrogenase: PADK2_11540, PADK2_11545.
10. Isocitrate => cis-Aconitate. Isocitrate <=> cis-Aconitate + H2O (R01900, EC 4.2.1.3). Catalysed by aconitate hydratase: acnA (PADK2_17905); aconitate hydratase 2 / 2-methylisocitrate dehydratase: PADK2_16745.
11. cis-Aconitate => Citrate. Citrate <=> cis-Aconitate + H2O (R01325, EC 4.2.1.3). Catalysed by aconitate hydratase: acnA; aconitate hydratase 2 / 2-methylisocitrate dehydratase: PADK2_16745.
12. Citrate => (3S)-Citryl-CoA. Reaction R01322. No gene is listed for this step.
13. (3S)-Citryl-CoA => Oxaloacetate + Acetyl-CoA. Reaction R00354. No gene is listed for this step.

Further reactions
* Acetyl-CoA => Malonyl-CoA. ATP + Acetyl-CoA + HCO3- <=> ADP + Orthophosphate + Malonyl-CoA (R00742, EC 6.4.1.2). Catalysed by acetyl-CoA carboxylase, biotin carboxylase subunit: PADK2_02485, PADK2_25725; acetyl-CoA carboxylase carboxyl transferase subunit alpha: PADK2_06145; acetyl-CoA carboxylase carboxyl transferase subunit beta: PADK2_08775; acetyl-CoA carboxylase biotin carboxyl carrier protein: PADK2_02480, PADK2_25720.
* Acetoacetyl-CoA => Acetyl-CoA. 2 Acetyl-CoA <=> CoA + Acetoacetyl-CoA (R00238, EC 2.3.1.9). Catalysed by acetyl-CoA C-acetyltransferase: PADK2_04700, PADK2_12465, PADK2_15645, PADK2_17010, PADK2_25400.
* 10-Formyltetrahydrofolate => 5,10-Methenyltetrahydrofolate. 5,10-Methenyltetrahydrofolate + H2O <=> 10-Formyltetrahydrofolate + H+ (R01655, EC 3.5.4.9). Catalysed by methylenetetrahydrofolate dehydrogenase (NADP+) / methenyltetrahydrofolate cyclohydrolase: PADK2_16700.
* 5,10-Methenyltetrahydrofolate => 5,10-Methylenetetrahydrofolate. 5,10-Methylenetetrahydrofolate + NADP+ <=> 5,10-Methenyltetrahydrofolate + NADPH (R01220, EC 1.5.1.5). Catalysed by methylenetetrahydrofolate dehydrogenase (NADP+) / methenyltetrahydrofolate cyclohydrolase: PADK2_16700.
* 5,10-Methylenetetrahydrofolate => 5-Methyltetrahydrofolate. 5-Methyltetrahydrofolate + NAD+ <=> 5,10-Methylenetetrahydrofolate + NADH + H+ (R07168, EC 1.5.1.54). Catalysed by methylenetetrahydrofolate reductase (NADH): PADK2_02170.
* Acetate => Acetyl-CoA. ATP + Acetate + CoA <=> AMP + Diphosphate + Acetyl-CoA (R00235, EC 6.2.1.1). Catalysed by acetyl-CoA synthetase: PADK2_12455, PADK2_21265, PADK2_25135.

Modules complete in this genome
* Phosphate acetyltransferase-acetate kinase pathway, acetyl-CoA => acetate (M00579)
